(95) Transporter- D-Amino acid in an organism or community that the file does not name
Subsystem of Model Exported from COBRA Toolbox (Porthmeus/MeMoMe), a genome-scale metabolic model of an organism or community that the file does not name. It holds 9 reactions.

1. D-serine transport in/out via proton symport (rxn05649), EC 2.A.3.1.-
   H+ [cytosol] + D-Serine [cytosol] -> H+ [extracellular space] + D-Serine [extracellular space]

2. D-alanine transport in via proton symport (rxn05494), EC 2.A.3.1.-
   H+ [extracellular space] + D-Alanine [extracellular space] -> H+ [cytosol] + D-Alanine [cytosol]

3. D-Methionine transport via proton symport (rxn12531)
   H+ [cytosol] + D-Methionine [cytosol] -> H+ [extracellular space] + D-Methionine [extracellular space]

4. D-Asparagine transport in via proton symport (rxn05711)
   H+ [cytosol] + D-Asparagine [cytosol] -> H+ [extracellular space] + D-Asparagine [extracellular space]

5. D-Aspartate transport via proton symport (rxn12530)
   H+ [cytosol] + D-Aspartate [cytosol] -> H+ [extracellular space] + D-Aspartate [extracellular space]

6. D-Cysteine transport via proton symport (rxn12613)
   H+ [cytosol] + D-Cysteine [cytosol] -> H+ [extracellular space] + D-Cysteine [extracellular space]

7. D-Lysine transport in via proton symport (rxn05709)
   H+ [cytosol] + D-Lysine [cytosol] -> H+ [extracellular space] + D-Lysine [extracellular space]

8. D-Threonine transport via proton symport (rxn12521)
   H+ [cytosol] + D-Threonine [cytosol] -> H+ [extracellular space] + D-Threonine [extracellular space]

9. D-Valine transport in via proton symport (rxn05715)
   H+ [cytosol] + D-Valine [cytosol] -> H+ [extracellular space] + D-Valine [extracellular space]